# Biosynthesis of nucleotide sugars - Pogona vitticeps (central bearded dragon)
KEGG pathway pvt01250
Organism: Pogona vitticeps (central bearded dragon) (Eukaryotes > Animals > Reptiles > Squamata)
Derived from the reference map by orthology, which does not show that the pathway is active here.
Class: Pathway map

## CMP-Neu5Ac/Neu5Gc biosynthesis, animals, UDP-GlcNAc => CMP-Neu5Ac => CMP-Neu5Gc (module M00955, complete in this genome)
Step 1: UDP-N-acetyl-alpha-D-glucosamine => N-Acetyl-D-mannosamine. UDP-N-acetyl-alpha-D-glucosamine + H2O <=> N-Acetyl-D-mannosamine + UDP (R00414, EC 3.2.1.183). Catalysed by bifunctional UDP-N-acetylglucosamine 2-epimerase / N-acetylmannosamine kinase: 110070094, GNE (110077833).
Step 2: N-Acetyl-D-mannosamine => N-Acetyl-D-mannosamine 6-phosphate. ATP + N-Acetyl-D-mannosamine <=> ADP + N-Acetyl-D-mannosamine 6-phosphate (R02705, EC 2.7.1.60). Catalysed by bifunctional UDP-N-acetylglucosamine 2-epimerase / N-acetylmannosamine kinase: 110070094, GNE.
Step 3: N-Acetyl-D-mannosamine 6-phosphate => N-Acetylneuraminate 9-phosphate. N-Acetylneuraminate 9-phosphate + Orthophosphate <=> N-Acetyl-D-mannosamine 6-phosphate + Phosphoenolpyruvate + H2O (R04435, EC 2.5.1.56, 2.5.1.57). Catalysed by sialic acid synthase: NANS (110077827).
Step 4: N-Acetylneuraminate 9-phosphate => N-Acetylneuraminate. N-Acetylneuraminate 9-phosphate + H2O <=> N-Acetylneuraminate + Orthophosphate (R01805, EC 3.1.3.29). Catalysed by N-acylneuraminate-9-phosphatase: NANP (110083931).
Step 5: N-Acetylneuraminate <=> CMP-N-acetylneuraminate. CTP + N-Acetylneuraminate <=> Diphosphate + CMP-N-acetylneuraminate (R01117, EC 2.7.7.43). Catalysed by N-acylneuraminate/3-deoxy-D-glycero-D-galacto-nononate cytidylyltransferase: CMAS (110091200).
Step 6: CMP-N-acetylneuraminate <=> CMP-N-glycoloylneuraminate. CMP-N-acetylneuraminate + 2 Ferrocytochrome b5 + Oxygen + 2 H+ <=> CMP-N-glycoloylneuraminate + 2 Ferricytochrome b5 + H2O (R01115, EC 1.14.18.2). Catalysed by CMP-N-acetylneuraminate monooxygenase: 110072915.

## UDP-GlcNAc biosynthesis, eukaryotes, Fru-6P => UDP-GlcNAc (module M00892, complete in this genome)
Step 1: D-Fructose 6-phosphate => D-Glucosamine 6-phosphate. L-Glutamine + D-Fructose 6-phosphate <=> L-Glutamate + D-Glucosamine 6-phosphate (R00768, EC 2.6.1.16). Catalysed by glutamine---fructose-6-phosphate transaminase (isomerizing): GFPT1 (110072104), GFPT2 (110073472).
Step 2: D-Glucosamine 6-phosphate => N-Acetyl-D-glucosamine 6-phosphate. Acetyl-CoA + D-Glucosamine 6-phosphate <=> CoA + N-Acetyl-D-glucosamine 6-phosphate (R02058, EC 2.3.1.4). Catalysed by glucosamine-phosphate N-acetyltransferase: GNPNAT1 (110088784).
Step 3: N-Acetyl-D-glucosamine 6-phosphate <=> N-Acetyl-alpha-D-glucosamine 1-phosphate (R08193, EC 5.4.2.3). Catalysed by phosphoacetylglucosamine mutase: PGM3 (110079736).
Step 4: N-Acetyl-alpha-D-glucosamine 1-phosphate => UDP-N-acetyl-alpha-D-glucosamine. UTP + N-Acetyl-alpha-D-glucosamine 1-phosphate <=> Diphosphate + UDP-N-acetyl-alpha-D-glucosamine (R00416, EC 2.7.7.23). Catalysed by UDP-N-acetylglucosamine/UDP-N-acetylgalactosamine diphosphorylase: UAP1L1 (110078871), UAP1 (110081641).

## UDP-Glc biosynthesis, Glc => UDP-Glc (module M00549, complete in this genome)
Step 1: alpha-D-Glucose => alpha-D-Glucose 6-phosphate. ATP + alpha-D-Glucose <=> ADP + alpha-D-Glucose 6-phosphate (R01786, EC 2.7.1.1, 2.7.1.2). Catalysed by hexokinase: 110072091, HK3 (110077609), 110086784, 110086798; glucokinase: GCK (110084342).
Step 2: alpha-D-Glucose 6-phosphate => D-Glucose 1-phosphate. D-Glucose 1-phosphate <=> alpha-D-Glucose 6-phosphate (R00959, EC 5.4.2.2). Catalysed by phosphoglucomutase: PGM1 (110086661); phosphoglucomutase / phosphopentomutase: PGM2 (110075218).
Step 3: D-Glucose 1-phosphate => UDP-glucose. UTP + D-Glucose 1-phosphate <=> Diphosphate + UDP-glucose (R00289, EC 2.7.7.9). Catalysed by UTP--glucose-1-phosphate uridylyltransferase: UGP2 (110084216).

## GDP-Man biosynthesis, Man => GDP-Man (module M01015, complete in this genome)
Step 1: D-Mannose => D-Mannose 6-phosphate. ATP + D-Mannose <=> ADP + D-Mannose 6-phosphate (R01326, EC 2.7.1.1). Catalysed by hexokinase: 110072091, HK3, 110086784, 110086798.
Step 2: D-Mannose 6-phosphate <=> D-Mannose 1-phosphate (R01818, EC 5.4.2.8). Catalysed by phosphomannomutase: PMM1 (110076055), PMM2 (110087144).
Step 3: D-Mannose 1-phosphate => GDP-mannose. GTP + D-Mannose 1-phosphate <=> Diphosphate + GDP-mannose (R00885, EC 2.7.7.13). Catalysed by mannose-1-phosphate guanylyltransferase: GMPPB (110076971), GMPPA (110078211).

## UDP-Gal biosynthesis, Gal => UDP-Gal (module M00554, complete in this genome)
Step 1: alpha-D-Galactose => alpha-D-Galactose 1-phosphate. ATP + alpha-D-Galactose <=> ADP + alpha-D-Galactose 1-phosphate (R01092, EC 2.7.1.6). Catalysed by galactokinase: GALK1 (110085197).
Step 2: alpha-D-Galactose 1-phosphate => UDP-alpha-D-galactose. UDP-glucose + alpha-D-Galactose 1-phosphate <=> D-Glucose 1-phosphate + UDP-alpha-D-galactose (R00955, EC 2.7.7.12). Catalysed by UDPglucose--hexose-1-phosphate uridylyltransferase: GALT (110089729).

## GDP-L-Fuc biosynthesis, GDP-Man => GDP-L-Fuc (module M01016, complete in this genome)
Step 1: GDP-mannose => GDP-4-dehydro-6-deoxy-D-mannose. GDP-mannose <=> GDP-4-dehydro-6-deoxy-D-mannose + H2O (R00888, EC 4.2.1.47). Catalysed by GDPmannose 4,6-dehydratase: GMDS (110077101).
Step 2: GDP-4-dehydro-6-deoxy-D-mannose => GDP-L-fucose. GDP-L-fucose + NADP+ <=> GDP-4-dehydro-6-deoxy-D-mannose + NADPH + H+ (R05692, EC 1.1.1.271). Catalysed by GDP-L-fucose synthase: GFUS (110089064).

## GDP-L-Fuc biosynthesis, L-Fuc => GDP-L-Fuc (module M01001, complete in this genome)
Step 1: L-Fucose => L-Fucose 1-phosphate. ATP + L-Fucose <=> ADP + L-Fucose 1-phosphate (R03161, EC 2.7.1.52). Catalysed by fucokinase: FCSK (110081311).
Step 2: L-Fucose 1-phosphate => GDP-L-fucose. GTP + L-Fucose 1-phosphate <=> Diphosphate + GDP-L-fucose (R01951, EC 2.7.7.30). Catalysed by fucose-1-phosphate guanylyltransferase: FPGT (110079520).

## UDP-Xyl/L-Ara biosynthesis, UDP-Glc => UDP-Xyl => UDP-L-Ala (module M00997, partly present)
Step 1: UDP-glucose => UDP-glucuronate. UDP-glucose + H2O + 2 NAD+ <=> UDP-glucuronate + 2 NADH + 2 H+ (R00286, EC 1.1.1.22). Catalysed by UDPglucose 6-dehydrogenase: UGDH (110075240).
Step 2: UDP-glucuronate => UDP-D-xylose. UDP-glucuronate <=> UDP-D-xylose + CO2 (R01384, EC 4.1.1.35). Catalysed by UDP-glucuronate decarboxylase: UXS1 (110074145).
Step 3: UDP-D-xylose <=> UDP-L-arabinose. Reaction R01473. No gene is listed for this step.

## Further reactions
dTDP-glucose => dTDP-4-oxo-6-deoxy-D-glucose. dTDP-glucose <=> dTDP-4-oxo-6-deoxy-D-glucose + H2O (R06513, EC 4.2.1.46). Catalysed by dTDP-glucose 4,6-dehydratase: TGDS (110073867).
D-Fructose 6-phosphate <=> D-Mannose 6-phosphate. D-Mannose 6-phosphate <=> D-Fructose 6-phosphate (R00772, EC 5.3.1.8). Catalysed by mannose-6-phosphate isomerase: MPI (110090526).
N-Acetyl-alpha-D-galactosamine 1-phosphate => UDP-N-acetyl-D-galactosamine. UTP + N-Acetyl-alpha-D-galactosamine 1-phosphate <=> Diphosphate + UDP-N-acetyl-D-galactosamine (R10183, EC 2.7.7.83). Catalysed by UDP-N-acetylglucosamine/UDP-N-acetylgalactosamine diphosphorylase: UAP1L1, UAP1.
D-Mannose 6-phosphate => 3-Deoxy-D-glycero-D-galacto-non-2-ulopyranosonate 9-phosphate. Phosphoenolpyruvate + D-Mannose 6-phosphate + H2O <=> 3-Deoxy-D-glycero-D-galacto-non-2-ulopyranosonate 9-phosphate + Orthophosphate (R11439, EC 2.5.1.132). Catalysed by sialic acid synthase: NANS.
3-Deoxy-D-glycero-D-galacto-non-2-ulopyranosonate => CMP-3-deoxy-D-glycero-D-galacto-non-2-ulopyranosonate. CTP + 3-Deoxy-D-glycero-D-galacto-non-2-ulopyranosonate <=> Diphosphate + CMP-3-deoxy-D-glycero-D-galacto-non-2-ulopyranosonate (R11441, EC 2.7.7.92). Catalysed by N-acylneuraminate/3-deoxy-D-glycero-D-galacto-nononate cytidylyltransferase: CMAS.
myo-Inositol => D-Glucuronate. myo-Inositol + Oxygen <=> D-Glucuronate + H2O (R01184, EC 1.13.99.1). Catalysed by inositol oxygenase: MIOX (110070278).
N-Acetyl-D-glucosamine => N-Acetyl-D-glucosamine 6-phosphate. ATP + N-Acetyl-D-glucosamine <=> ADP + N-Acetyl-D-glucosamine 6-phosphate (R01201, EC 2.7.1.59). Catalysed by N-acetylglucosamine kinase: NAGK (110079848).
UDP-glucose <=> UDP-alpha-D-galactose (R00291, EC 5.1.3.2). Catalysed by UDP-glucose 4-epimerase: GALE (110082520).
alpha-D-Glucose 6-phosphate <=> D-Fructose 6-phosphate (R13199, EC 5.3.1.9). Catalysed by glucose-6-phosphate isomerase: GPI (110081282).
D-Fructose => D-Fructose 6-phosphate. ATP + D-Fructose <=> ADP + D-Fructose 6-phosphate (R00760, EC 2.7.1.1). Catalysed by hexokinase: 110072091, HK3, 110086784, 110086798.
D-Glucosamine => D-Glucosamine 6-phosphate. ATP + D-Glucosamine <=> ADP + D-Glucosamine 6-phosphate (R01961, EC 2.7.1.1). Catalysed by hexokinase: 110072091, HK3, 110086784, 110086798.
N-Acetyl-D-galactosamine => N-Acetyl-alpha-D-galactosamine 1-phosphate. N-Acetyl-D-galactosamine + ATP <=> N-Acetyl-alpha-D-galactosamine 1-phosphate + ADP (R08967, EC 2.7.1.157). Catalysed by N-acetylgalactosamine kinase: GALK2 (110077234).

## Modules complete in this genome
UDP-Glc biosynthesis, Glc => UDP-Glc (M00549)
UDP-Gal biosynthesis, Gal => UDP-Gal (M00554)
UDP-GlcNAc biosynthesis, eukaryotes, Fru-6P => UDP-GlcNAc (M00892)
CMP-Neu5Ac/Neu5Gc biosynthesis, animals, UDP-GlcNAc => CMP-Neu5Ac => CMP-Neu5Gc (M00955)
GDP-L-Fuc biosynthesis, GDP-Man => GDP-L-Fuc (M01016)
UDP-GlcNAc biosynthesis, GlcNAc => UDP-GlcNAc (M01003)
GDP-Man biosynthesis, Man => GDP-Man (M01015)
GDP-L-Fuc biosynthesis, L-Fuc => GDP-L-Fuc (M01001)
GDP-Man biosynthesis, Fru-6P => GDP-Man (M01000)
